Pathway: Biosynthesis of secondary metabolites - Tessaracoccus sp. T2.5-30 (part 3 of 3)
KEGG pathway tez01110
Organism: Tessaracoccus sp. T2.5-30 (Prokaryotes > Bacteria > Actinomycetota > Tessaracoccus)
Derived from the reference map by orthology, which does not show that the pathway is active here.

Further reactions
  Links Triacylglycerol and 1,2-Diacyl-sn-glycerol. Triacylglycerol + CoA <=> 1,2-Diacyl-sn-glycerol + Acyl-CoA (R02251, EC 2.3.1.20). Catalysed by wax synthase / diacylglycerol O-acyltransferase: BKM78_09845.
  ADP <=> ATP. ATP + NDP <=> ADP + Nucleoside triphosphate (R00331, EC 2.7.4.6). Catalysed by nucleoside-diphosphate kinase: BKM78_03325.
  L-Ornithine <=> L-Glutamate 5-semialdehyde. L-Ornithine + 2-Oxoglutarate <=> L-Glutamate 5-semialdehyde + L-Glutamate (R00667, EC 2.6.1.13). Catalysed by ornithine--oxo-acid transaminase: BKM78_05755.
  L-Glutamate 5-semialdehyde <=> L-Glutamyl 5-phosphate. L-Glutamate 5-semialdehyde + Orthophosphate + NADP+ <=> L-Glutamyl 5-phosphate + NADPH + H+ (R03313, EC 1.2.1.41). Catalysed by glutamate-5-semialdehyde dehydrogenase: BKM78_13655.
  N-Acetyl-L-glutamate 5-semialdehyde <=> N-Acetyl-L-glutamate 5-phosphate. N-Acetyl-L-glutamate 5-semialdehyde + Orthophosphate + NADP+ <=> N-Acetyl-L-glutamate 5-phosphate + NADPH + H+ (R03443, EC 1.2.1.38). Catalysed by N-acetyl-gamma-glutamyl-phosphate reductase: BKM78_02520.
  sn-Glycerol 3-phosphate <=> Glycerone phosphate. sn-Glycerol 3-phosphate + NAD+ <=> Glycerone phosphate + NADH + H+ (R00842, EC 1.1.1.94). Catalysed by glycerol-3-phosphate dehydrogenase (NAD(P)+): BKM78_10520.
  sn-Glycerol 3-phosphate <=> Glycerone phosphate. sn-Glycerol 3-phosphate + NADP+ <=> Glycerone phosphate + NADPH + H+ (R00844, EC 1.1.1.94). Catalysed by glycerol-3-phosphate dehydrogenase (NAD(P)+): BKM78_10520.
  sn-Glycerol 3-phosphate <=> Glycerone phosphate. sn-Glycerol 3-phosphate + FAD <=> Glycerone phosphate + FADH2 (R00848, EC 1.1.5.3). Catalysed by glycerol-3-phosphate dehydrogenase: BKM78_08110.
  D-Ribulose 5-phosphate <=> D-Xylulose 5-phosphate (R01529, EC 5.1.3.1). Catalysed by ribulose-phosphate 3-epimerase: BKM78_00825.
  2-Polyprenyl-6-methoxy-1,4-benzoquinone <=> 2-Polyprenyl-3-methyl-6-methoxy-1,4-benzoquinone. 2-Polyprenyl-6-methoxy-1,4-benzoquinone + S-Adenosyl-L-methionine <=> 2-Polyprenyl-3-methyl-6-methoxy-1,4-benzoquinone + S-Adenosyl-L-homocysteine (R08774). Catalysed by demethylmenaquinone methyltransferase / 2-methoxy-6-polyprenyl-1,4-benzoquinol methylase: BKM78_11745.
  D-Fructose 6-phosphate <=> D-Fructose 1,6-bisphosphate. ATP + D-Fructose 6-phosphate <=> ADP + D-Fructose 1,6-bisphosphate (R00756, EC 2.7.1.11). Catalysed by 6-phosphofructokinase 1: BKM78_14790; ATP-dependent phosphofructokinase / diphosphate-dependent phosphofructokinase: BKM78_10280.
  D-Fructose 1,6-bisphosphate <=> Glycerone phosphate + D-Glyceraldehyde 3-phosphate (R01068, EC 4.1.2.13). Catalysed by fructose-bisphosphate aldolase, class I: BKM78_03065; fructose-bisphosphate aldolase, class II: BKM78_05620.
  D-Glyceraldehyde 3-phosphate <=> Glycerone phosphate (R01015, EC 5.3.1.1). Catalysed by triosephosphate isomerase (TIM): BKM78_13195.
  D-Glyceraldehyde 3-phosphate <=> 3-Phospho-D-glyceroyl phosphate. D-Glyceraldehyde 3-phosphate + Orthophosphate + NAD+ <=> 3-Phospho-D-glyceroyl phosphate + NADH + H+ (R01061, EC 1.2.1.12). Catalysed by glyceraldehyde 3-phosphate dehydrogenase (phosphorylating): BKM78_13185.
  D-Glyceraldehyde 3-phosphate + D-Fructose 6-phosphate <=> D-Erythrose 4-phosphate + D-Xylulose 5-phosphate. D-Fructose 6-phosphate + D-Glyceraldehyde 3-phosphate <=> D-Erythrose 4-phosphate + D-Xylulose 5-phosphate (R01067, EC 2.2.1.1). Catalysed by transketolase: BKM78_04480, BKM78_06855, BKM78_06860, BKM78_11115, BKM78_11120.
  D-Glyceraldehyde 3-phosphate + Sedoheptulose 7-phosphate <=> D-Xylulose 5-phosphate + D-Ribose 5-phosphate. Sedoheptulose 7-phosphate + D-Glyceraldehyde 3-phosphate <=> D-Ribose 5-phosphate + D-Xylulose 5-phosphate (R01641, EC 2.2.1.1). Catalysed by transketolase: BKM78_04480, BKM78_06855, BKM78_06860, BKM78_11115, BKM78_11120.
  D-Ribose 5-phosphate <=> 5-Phospho-alpha-D-ribose 1-diphosphate. ATP + D-Ribose 5-phosphate <=> AMP + 5-Phospho-alpha-D-ribose 1-diphosphate (R01049, EC 2.7.6.1). Catalysed by ribose-phosphate pyrophosphokinase: BKM78_04845, BKM78_08655.
  D-Ribose 5-phosphate <=> D-Ribulose 5-phosphate (R01056, EC 5.3.1.6). Catalysed by ribose 5-phosphate isomerase B: BKM78_03445, BKM78_11125.
  D-Glyceraldehyde 3-phosphate + Sedoheptulose 7-phosphate <=> D-Erythrose 4-phosphate + D-Fructose 6-phosphate. Sedoheptulose 7-phosphate + D-Glyceraldehyde 3-phosphate <=> D-Erythrose 4-phosphate + D-Fructose 6-phosphate (R08575, EC 2.2.1.2). Catalysed by transaldolase: BKM78_07635, BKM78_09385.
  D-Fructose 6-phosphate <=> D-Fructose 1,6-bisphosphate. D-Fructose 1,6-bisphosphate + H2O <=> D-Fructose 6-phosphate + Orthophosphate (R00762, EC 3.1.3.11). Catalysed by fructose-1,6-bisphosphatase I: BKM78_07930.
  D-Fructose 6-phosphate <=> D-Fructose 1,6-bisphosphate. Diphosphate + D-Fructose 6-phosphate <=> Orthophosphate + D-Fructose 1,6-bisphosphate (R00764, EC 2.7.1.90). Catalysed by diphosphate-dependent phosphofructokinase: BKM78_00450; ATP-dependent phosphofructokinase / diphosphate-dependent phosphofructokinase: BKM78_10280.
  L-2-Aminoadipate <=> 2-Oxoadipate. L-2-Aminoadipate + 2-Oxoglutarate <=> 2-Oxoadipate + L-Glutamate (R01939, EC 2.6.1.39). Catalysed by 2-aminoadipate transaminase: BKM78_08080.
  2-Oxoadipate <=> Glutaryl-CoA. 2-Oxoadipate + CoA + NAD+ <=> Glutaryl-CoA + CO2 + NADH + H+ (R01933, EC 1.2.1.-). Catalysed by dihydrolipoyl dehydrogenase: BKM78_00575, BKM78_05445, BKM78_12595.
  Deacetylcephalosporin C <=> Cephalosporin C. Cephalosporin C + H2O <=> Deacetylcephalosporin C + Acetate (R03062, EC 3.1.1.41). Catalysed by cephalosporin-C deacetylase: BKM78_10750.
  Indole <=> L-Tryptophan. L-Serine + Indole <=> L-Tryptophan + H2O (R00674, EC 4.2.1.20). Catalysed by tryptophan synthase alpha chain: BKM78_01110; tryptophan synthase beta chain: BKM78_01115.
  Propanoyl-CoA <=> (S)-Methylmalonyl-CoA. ATP + Propanoyl-CoA + HCO3- <=> ADP + Orthophosphate + (S)-Methylmalonyl-CoA (R01859, EC 6.4.1.3). Catalysed by acetyl-CoA/propionyl-CoA/long-chain acyl-CoA carboxylase, biotin carboxylase, biotin carboxyl carrier protein: BKM78_03925; propionyl-CoA/long-chain acyl-CoA carboxylase carboxyl transferase subunit: BKM78_03900.
  Isocitrate <=> Oxalosuccinate. Isocitrate + NADP+ <=> Oxalosuccinate + NADPH + H+ (R01899, EC 1.1.1.42). Catalysed by isocitrate dehydrogenase: BKM78_11615.
  Oxalosuccinate <=> 2-Oxoglutarate. Oxalosuccinate <=> 2-Oxoglutarate + CO2 (R00268, EC 1.1.1.42). Catalysed by isocitrate dehydrogenase: BKM78_11615.
  (S)-Malate <=> Fumarate. (S)-Malate <=> Fumarate + H2O (R01082, EC 4.2.1.2). Catalysed by fumarate hydratase, class I: BKM78_08765; fumarate hydratase, class II: BKM78_09050.
  D-Glucose 1-phosphate <=> alpha-D-Glucose 6-phosphate (R00959, EC 5.4.2.2). Catalysed by phosphoglucomutase: BKM78_01280.
  alpha-D-Glucose 6-phosphate <=> beta-D-Glucose 6-phosphate (R02739, EC 5.1.3.15, 5.3.1.9). Catalysed by glucose-6-phosphate 1-epimerase: BKM78_04495; glucose-6-phosphate isomerase: BKM78_10220.
  beta-D-Glucose 6-phosphate <=> D-Glucono-1,5-lactone 6-phosphate. beta-D-Glucose 6-phosphate + NADP+ <=> D-Glucono-1,5-lactone 6-phosphate + NADPH + H+ (R02736, EC 1.1.1.363, 1.1.1.49). Catalysed by glucose-6-phosphate 1-dehydrogenase: BKM78_13220.
  D-Glucono-1,5-lactone 6-phosphate <=> 6-Phospho-D-gluconate. D-Glucono-1,5-lactone 6-phosphate + H2O <=> 6-Phospho-D-gluconate (R02035, EC 3.1.1.31). Catalysed by 6-phosphogluconolactonase: BKM78_13210; 6-phosphogluconolactonase: BKM78_06110.
  6-Phospho-D-gluconate <=> D-Ribulose 5-phosphate. 6-Phospho-D-gluconate + NADP+ <=> D-Ribulose 5-phosphate + CO2 + NADPH + H+ (R01528, EC 1.1.1.44). Catalysed by 6-phosphogluconate dehydrogenase: BKM78_03490, BKM78_07990.
  6-Phospho-D-gluconate <=> D-Ribulose 5-phosphate. 6-Phospho-D-gluconate + NAD+ <=> D-Ribulose 5-phosphate + CO2 + NADH + H+ (R10221, EC 1.1.1.343). Catalysed by 6-phosphogluconate dehydrogenase: BKM78_03490, BKM78_07990.
  beta-D-Glucose 6-phosphate <=> D-Glucono-1,5-lactone 6-phosphate. beta-D-Glucose 6-phosphate + NAD+ <=> D-Glucono-1,5-lactone 6-phosphate + NADH + H+ (R10907, EC 1.1.1.363, 1.1.1.388). Catalysed by glucose-6-phosphate 1-dehydrogenase: BKM78_13220; NAD+ dependent glucose-6-phosphate dehydrogenase: BKM78_12175.
  alpha-D-Glucose 6-phosphate <=> beta-D-Fructose 6-phosphate (R02740, EC 5.3.1.9). Catalysed by glucose-6-phosphate isomerase: BKM78_10220.
  alpha-D-Glucose 6-phosphate <=> D-Fructose 6-phosphate (R13199, EC 5.3.1.9). Catalysed by glucose-6-phosphate isomerase: BKM78_10220.
  D-Glucose 1-phosphate <=> D-Glucose 6-phosphate (R08639, EC 5.4.2.2). Catalysed by phosphoglucomutase: BKM78_01280.
  D-Glucose 6-phosphate <=> D-Glucose. ATP + D-Glucose <=> ADP + D-Glucose 6-phosphate (R00299, EC 2.7.1.2). Catalysed by glucokinase: BKM78_09975, BKM78_13840.
  D-Gluconic acid <=> 6-Phospho-D-gluconate. ATP + D-Gluconic acid <=> ADP + 6-Phospho-D-gluconate (R01737, EC 2.7.1.12). Catalysed by gluconokinase: BKM78_09510.
  D-Glucose 6-phosphate <=> D-Fructose 6-phosphate (R00771, EC 5.3.1.9). Catalysed by glucose-6-phosphate isomerase: BKM78_10220.
  myo-Inositol <=> 2,4,6/3,5-Pentahydroxycyclohexanone. myo-Inositol + NAD+ <=> 2,4,6/3,5-Pentahydroxycyclohexanone + NADH + H+ (R01183, EC 1.1.1.18). Catalysed by myo-inositol 2-dehydrogenase / D-chiro-inositol 1-dehydrogenase: BKM78_07065, BKM78_08830, BKM78_09435, BKM78_09465.
  Starch <=> D-Glucose 1-phosphate. Starch + Orthophosphate <=> Amylose + D-Glucose 1-phosphate (R02111, EC 2.4.1.1). Catalysed by glycogen phosphorylase: BKM78_06055, BKM78_11565; 4-alpha-glucanotransferase: BKM78_03775.
  Starch <=> Maltose + Dextrin. Starch <=> Dextrin + Maltose (R02112, EC 3.2.1.1, 3.2.1.133). Catalysed by alpha-amylase: BKM78_09375; cyclomaltodextrinase / maltogenic alpha-amylase / neopullulanase: BKM78_01100.
  Maltodextrin <=> Maltose. Maltodextrin + H2O <=> Maltose (R11262, EC 3.2.1.1, 3.2.1.133). Catalysed by alpha-amylase: BKM78_09375; cyclomaltodextrinase / maltogenic alpha-amylase / neopullulanase: BKM78_01100.
  L-Homoserine <=> O-Succinyl-L-homoserine. Succinyl-CoA + L-Homoserine <=> CoA + O-Succinyl-L-homoserine (R01777, EC 2.3.1.46). Catalysed by homoserine O-acetyltransferase/O-succinyltransferase: BKM78_00625.
  O-Succinyl-L-homoserine <=> Succinate + L-Cystathionine. O-Succinyl-L-homoserine + L-Cysteine <=> L-Cystathionine + Succinate (R03260, EC 2.5.1.48). Catalysed by cystathionine gamma-synthase: BKM78_05260.
  Succinate <=> Succinyl-CoA. ATP + Succinate + CoA <=> ADP + Orthophosphate + Succinyl-CoA (R00405, EC 6.2.1.5). Catalysed by succinyl-CoA synthetase alpha subunit: BKM78_04090; succinyl-CoA synthetase beta subunit: BKM78_04095.
  Succinate <=> Fumarate. Quinone + Succinate <=> Hydroquinone + Fumarate (R02164, EC 1.3.5.1). Catalysed by succinate dehydrogenase flavoprotein subunit: sdhA (BKM78_03160); succinate dehydrogenase iron-sulfur subunit: BKM78_03155; succinate dehydrogenase cytochrome b subunit: BKM78_03165.
  Succinate <=> Succinyl-CoA. Succinyl-CoA + Acetate <=> Acetyl-CoA + Succinate (R10343, EC 2.8.3.18). Catalysed by succinyl-CoA:acetate CoA-transferase: BKM78_10365.
  L-Threonine <=> Glycine. L-Threonine <=> Glycine + Acetaldehyde (R00751, EC 4.1.2.48). Catalysed by threonine aldolase: BKM78_12805.
  L-Threonine <=> 2-Oxobutanoate. L-Threonine <=> 2-Oxobutanoate + Ammonia (R00996, EC 4.3.1.19). Catalysed by threonine dehydratase: BKM78_04580.
  gamma-Carotene <=> Chlorobactene. gamma-Carotene + 2 Acceptor <=> Chlorobactene + 2 Reduced acceptor (R07541, EC 1.3.99.39). Catalysed by carotenoid phi-ring synthase / carotenoid chi-ring synthase: BKM78_12565.
  Aminofructose 6-phosphate <=> Iminoerythrose 4-phosphate. Aminofructose 6-phosphate + D-Ribose 5-phosphate <=> Iminoerythrose 4-phosphate + Sedoheptulose 7-phosphate (R06590, EC 2.2.1.1). Catalysed by transketolase: BKM78_04480, BKM78_06855, BKM78_06860, BKM78_11115, BKM78_11120.
  AMP <=> ADP. ATP + AMP <=> 2 ADP (R00127, EC 2.7.4.3). Catalysed by adenylate kinase: BKM78_12240.
  IMP <=> 1-(5'-Phosphoribosyl)-5-formamido-4-imidazolecarboxamide. IMP + H2O <=> 1-(5'-Phosphoribosyl)-5-formamido-4-imidazolecarboxamide (R01127, EC 3.5.4.10). Catalysed by phosphoribosylaminoimidazolecarboxamide formyltransferase / IMP cyclohydrolase: BKM78_04070.
  IMP <=> Xanthosine 5'-phosphate. IMP + NAD+ + H2O <=> Xanthosine 5'-phosphate + NADH + H+ (R01130, EC 1.1.1.205). Catalysed by IMP dehydrogenase: BKM78_04175, BKM78_04180.
  Xanthosine 5'-phosphate <=> Xanthine. Xanthosine 5'-phosphate + Diphosphate <=> Xanthine + 5-Phospho-alpha-D-ribose 1-diphosphate (R02142, EC 2.4.2.8). Catalysed by hypoxanthine phosphoribosyltransferase: BKM78_10810.
  Xanthosine 5'-phosphate <=> Xanthosine. Xanthosine 5'-phosphate + H2O <=> Xanthosine + Orthophosphate (R02719, EC 3.1.3.5). Catalysed by 5'-nucleotidase: BKM78_06550; 5'-nucleotidase: BKM78_01000.
  Xanthosine <=> Xanthine. Xanthosine + Orthophosphate <=> Xanthine + alpha-D-Ribose 1-phosphate (R02297, EC 2.4.2.1). Catalysed by purine-nucleoside phosphorylase: BKM78_03940; purine-nucleoside phosphorylase: BKM78_11900.
  Sulfate <=> Adenylyl sulfate. ATP + Sulfate <=> Diphosphate + Adenylyl sulfate (R00529, EC 2.7.7.4). Catalysed by sulfate adenylyltransferase subunit 1: BKM78_11335; sulfate adenylyltransferase subunit 2: BKM78_11330.
  L-Asparagine <=> L-Aspartate. ATP + L-Aspartate + L-Glutamine + H2O <=> AMP + Diphosphate + L-Asparagine + L-Glutamate (R00578, EC 6.3.5.4). Catalysed by asparagine synthase (glutamine-hydrolysing): BKM78_09005.
  (S)-Lactate <=> Pyruvate. (S)-Lactate + NAD+ <=> Pyruvate + NADH + H+ (R00703, EC 1.1.1.27). Catalysed by L-lactate dehydrogenase: BKM78_06000.
  Ethanol <=> Acetaldehyde. Ethanol + NADP+ <=> Acetaldehyde + NADPH + H+ (R00746, EC 1.1.1.2). Catalysed by alcohol dehydrogenase (NADP+): BKM78_08645.
  5-Phosphoribosylamine <=> 5-Phospho-alpha-D-ribose 1-diphosphate. 5-Phosphoribosylamine + Diphosphate + L-Glutamate <=> L-Glutamine + 5-Phospho-alpha-D-ribose 1-diphosphate + H2O (R01072, EC 2.4.2.14). Catalysed by amidophosphoribosyltransferase: BKM78_11555.
  L-Leucine <=> 4-Methyl-2-oxopentanoate. L-Leucine + 2-Oxoglutarate <=> 4-Methyl-2-oxopentanoate + L-Glutamate (R01090, EC 2.6.1.42). Catalysed by branched-chain amino acid aminotransferase: BKM78_08790.
  Butanoyl-CoA <=> Crotonoyl-CoA. Butanoyl-CoA + FAD <=> FADH2 + Crotonoyl-CoA (R01175, EC 1.3.3.6). Catalysed by acyl-CoA oxidase: BKM78_11270.
  alpha-D-Glucose <=> beta-D-Glucose (R01602, EC 5.1.3.3). Catalysed by aldose 1-epimerase: BKM78_01895.
  beta-D-Glucose <=> beta-D-Glucose 6-phosphate. ATP + beta-D-Glucose <=> ADP + beta-D-Glucose 6-phosphate (R01600, EC 2.7.1.2). Catalysed by glucokinase: BKM78_09975, BKM78_13840.
  Apo-[acyl-carrier protein] <=> Acyl-carrier protein. CoA + Apo-[acyl-carrier protein] <=> Adenosine 3',5'-bisphosphate + Acyl-carrier protein (R01625, EC 2.7.8.7). Catalysed by holo-[acyl-carrier protein] synthase: BKM78_04280.
  alpha-D-Glucose <=> alpha-D-Glucose 6-phosphate. ATP + alpha-D-Glucose <=> ADP + alpha-D-Glucose 6-phosphate (R01786, EC 2.7.1.2). Catalysed by glucokinase: BKM78_09975, BKM78_13840.
  N-Acetylornithine <=> N-Acetyl-L-glutamate 5-semialdehyde. N-Acetylornithine + 2-Oxoglutarate <=> N-Acetyl-L-glutamate 5-semialdehyde + L-Glutamate (R02283, EC 2.6.1.11). Catalysed by acetylornithine/N-succinyldiaminopimelate aminotransferase: BKM78_02505.
  Prunasin <=> Mandelonitrile. Prunasin + H2O <=> Mandelonitrile + D-Glucose (R02558, EC 3.2.1.21). Catalysed by beta-glucosidase: BKM78_03350, BKM78_05370, BKM78_05400, BKM78_05410, BKM78_05810, BKM78_07570, BKM78_08915; beta-glucosidase: BKM78_09240.
  Long-chain acyl-CoA <=> Long-chain alcohol. Long-chain acyl-CoA + 2 NADPH + 2 H+ <=> Long-chain alcohol + 2 NADP+ + CoA (R10104, EC 1.2.1.84). Catalysed by alcohol-forming fatty acyl-CoA reductase: BKM78_01040.
  Long-chain alcohol <=> Wax ester. Long-chain acyl-CoA + Long-chain alcohol <=> CoA + Wax ester (R13459, EC 2.3.1.75). Catalysed by wax synthase / diacylglycerol O-acyltransferase: BKM78_09845.
  Prunasin <=> Amygdalin. Prunasin + D-Glucose <=> Amygdalin + H2O (R02985, EC 3.2.1.21). Catalysed by beta-glucosidase: BKM78_03350, BKM78_05370, BKM78_05400, BKM78_05410, BKM78_05810, BKM78_07570, BKM78_08915; beta-glucosidase: BKM78_09240.
  Links (S)-2-Methylbutanoyl-CoA and CoA. (S)-2-Methylbutanoyl-CoA + Enzyme N6-(dihydrolipoyl)lysine <=> CoA + [Dihydrolipoyllysine-residue (2-methylpropanoyl)transferase] S-(2-methylbutanoyl)dihydrolipoyllysine (R03174, EC 2.3.1.168). Catalysed by 2-oxoisovalerate dehydrogenase E2 component (dihydrolipoyl transacylase): BKM78_06535.
  5-Phosphoribosylamine <=> 5'-Phosphoribosylglycinamide. ATP + 5-Phosphoribosylamine + Glycine <=> ADP + Orthophosphate + 5'-Phosphoribosylglycinamide (R04144, EC 6.3.4.13). Catalysed by phosphoribosylamine---glycine ligase: BKM78_11265.
  5'-Phosphoribosylglycinamide <=> 5'-Phosphoribosyl-N-formylglycinamide. 10-Formyltetrahydrofolate + 5'-Phosphoribosylglycinamide <=> Tetrahydrofolate + 5'-Phosphoribosyl-N-formylglycinamide (R04325, EC 2.1.2.2). Catalysed by phosphoribosylglycinamide formyltransferase 1: BKM78_04075.
  5'-Phosphoribosyl-N-formylglycinamide <=> 2-(Formamido)-N1-(5'-phosphoribosyl)acetamidine. ATP + 5'-Phosphoribosyl-N-formylglycinamide + L-Glutamine + H2O <=> ADP + Orthophosphate + 2-(Formamido)-N1-(5'-phosphoribosyl)acetamidine + L-Glutamate (R04463, EC 6.3.5.3). Catalysed by phosphoribosylformylglycinamidine synthase subunit PurS: BKM78_11375; phosphoribosylformylglycinamidine synthase subunit PurQ / glutaminase: BKM78_11380; phosphoribosylformylglycinamidine synthase subunit PurL: BKM78_11395.
  2-(Formamido)-N1-(5'-phosphoribosyl)acetamidine <=> Aminoimidazole ribotide. ATP + 2-(Formamido)-N1-(5'-phosphoribosyl)acetamidine <=> ADP + Orthophosphate + Aminoimidazole ribotide (R04208, EC 6.3.3.1). Catalysed by phosphoribosylformylglycinamidine cyclo-ligase: BKM78_11560.
  Aminoimidazole ribotide <=> 5-Carboxyamino-1-(5-phospho-D-ribosyl)imidazole. ATP + Aminoimidazole ribotide + HCO3- <=> ADP + Orthophosphate + 5-Carboxyamino-1-(5-phospho-D-ribosyl)imidazole (R07404, EC 6.3.4.18). Catalysed by 5-(carboxyamino)imidazole ribonucleotide synthase: BKM78_03885.
  5-Carboxyamino-1-(5-phospho-D-ribosyl)imidazole <=> 1-(5-Phospho-D-ribosyl)-5-amino-4-imidazolecarboxylate (R07405, EC 5.4.99.18). Catalysed by 5-(carboxyamino)imidazole ribonucleotide mutase: BKM78_03880.
  1-(5-Phospho-D-ribosyl)-5-amino-4-imidazolecarboxylate <=> 1-(5'-Phosphoribosyl)-5-amino-4-(N-succinocarboxamide)-imidazole. ATP + 1-(5-Phospho-D-ribosyl)-5-amino-4-imidazolecarboxylate + L-Aspartate <=> ADP + Orthophosphate + 1-(5'-Phosphoribosyl)-5-amino-4-(N-succinocarboxamide)-imidazole (R04591, EC 6.3.2.6). Catalysed by phosphoribosylaminoimidazole-succinocarboxamide synthase: BKM78_11345.
  1-(5'-Phosphoribosyl)-5-amino-4-(N-succinocarboxamide)-imidazole <=> 1-(5'-Phosphoribosyl)-5-amino-4-imidazolecarboxamide. 1-(5'-Phosphoribosyl)-5-amino-4-(N-succinocarboxamide)-imidazole <=> Fumarate + 1-(5'-Phosphoribosyl)-5-amino-4-imidazolecarboxamide (R04559, EC 4.3.2.2). Catalysed by adenylosuccinate lyase: BKM78_11300.
  1-(5'-Phosphoribosyl)-5-amino-4-imidazolecarboxamide <=> 1-(5'-Phosphoribosyl)-5-formamido-4-imidazolecarboxamide. 10-Formyltetrahydrofolate + 1-(5'-Phosphoribosyl)-5-amino-4-imidazolecarboxamide <=> Tetrahydrofolate + 1-(5'-Phosphoribosyl)-5-formamido-4-imidazolecarboxamide (R04560, EC 2.1.2.3). Catalysed by phosphoribosylaminoimidazolecarboxamide formyltransferase / IMP cyclohydrolase: BKM78_04070.
  2-Octaprenyl-6-methoxy-1,4-benzoquinone <=> 2-Octaprenyl-3-methyl-6-methoxy-1,4-benzoquinone. 2-Octaprenyl-6-methoxy-1,4-benzoquinone + S-Adenosyl-L-methionine <=> 2-Octaprenyl-3-methyl-6-methoxy-1,4-benzoquinone + S-Adenosyl-L-homocysteine (R04990). Catalysed by demethylmenaquinone methyltransferase / 2-methoxy-6-polyprenyl-1,4-benzoquinol methylase: BKM78_11745.
  Very-long-chain acyl-CoA <=> Very-long-chain alpha-carboxyacyl-CoA. ATP + Very-long-chain acyl-CoA + HCO3- <=> ADP + Orthophosphate + Very-long-chain alpha-carboxyacyl-CoA (R13256, EC 6.4.1.-). Catalysed by acetyl-CoA/propionyl-CoA/long-chain acyl-CoA carboxylase, biotin carboxylase, biotin carboxyl carrier protein: BKM78_03925; propionyl-CoA/long-chain acyl-CoA carboxylase carboxyl transferase subunit: BKM78_03900.
  Links Very-long-chain acyl-[acyl-carrier protein] and Very-long-chain trans-2-enoyl-[acyl-carrier protein]. Very-long-chain acyl-[acyl-carrier protein] + NAD+ <=> Very-long-chain trans-2-enoyl-[acyl-carrier protein] + NADH + H+ (R13265, EC 1.3.1.118). Catalysed by meromycolic acid enoyl-[acyl-carrier protein] reductase: BKM78_13395.
  Links Sinigrin and Sinigrin-6-phosphate. Sinigrin + Protein N(pi)-phospho-L-histidine <=> Sinigrin-6-phosphate + Protein histidine (R13791, EC 2.7.1.-). Catalysed by beta-glucoside PTS system EIICBA component: BKM78_07170.
  UDP-glucose <=> D-Glucose 1-phosphate. UTP + D-Glucose 1-phosphate <=> Diphosphate + UDP-glucose (R00289, EC 2.7.7.9). Catalysed by UTP--glucose-1-phosphate uridylyltransferase: BKM78_05035.
  UDP-glucose <=> Amylose. UDP-glucose + Amylose <=> UDP + Amylose (R00292, EC 2.4.1.11). Catalysed by glycogen synthase: BKM78_06440.
  D-Fructose <=> D-Fructose 6-phosphate. ATP + D-Fructose <=> ADP + D-Fructose 6-phosphate (R00760, EC 2.7.1.4). Catalysed by fructokinase: BKM78_13970.
  Sucrose <=> D-Fructose. Sucrose + H2O <=> D-Fructose + D-Glucose (R00801, EC 3.2.1.20, 3.2.1.26). Catalysed by alpha-glucosidase: BKM78_08170, BKM78_11445; beta-fructofuranosidase: BKM78_03480, BKM78_14510, BKM78_14515.
  UDP-glucose <=> alpha,alpha'-Trehalose 6-phosphate. UDP-glucose + alpha-D-Glucose 6-phosphate <=> UDP + alpha,alpha'-Trehalose 6-phosphate (R02737, EC 2.4.1.15). Catalysed by trehalose 6-phosphate synthase: BKM78_14685.
  alpha,alpha'-Trehalose 6-phosphate <=> alpha,alpha-Trehalose. alpha,alpha'-Trehalose 6-phosphate + H2O <=> alpha,alpha-Trehalose + Orthophosphate (R02778, EC 3.1.3.12). Catalysed by trehalose 6-phosphate phosphatase: BKM78_14690.
  (S)-3-Methyl-2-oxopentanoic acid + Enzyme N6-(lipoyl)lysine <=> [Dihydrolipoyllysine-residue (2-methylpropanoyl)transferase] S-(2-methylbutanoyl)dihydrolipoyllysine + CO2 (R04225, EC 1.2.4.4). Catalysed by 2-oxoisovalerate dehydrogenase E1 component subunit alpha: BKM78_06545; 2-oxoisovalerate dehydrogenase E1 component subunit beta: BKM78_06540; 2-oxoisovalerate dehydrogenase E1 component: BKM78_05440.
  Prephytoene diphosphate <=> all-trans-Phytoene + Diphosphate (R07270, EC 2.5.1.32). Catalysed by 15-cis-phytoene synthase: BKM78_12570.
  Enzyme N6-(dihydrolipoyl)lysine + NAD+ <=> Enzyme N6-(lipoyl)lysine + NADH + H+ (R07618, EC 1.8.1.4). Catalysed by dihydrolipoyl dehydrogenase: BKM78_00575, BKM78_05445, BKM78_12595.
  Long-chain acyl-[acyl-carrier protein] + NAD+ <=> Long-chain trans-2-enoyl-[acyl-carrier protein] + NADH + H+ (R13261, EC 1.3.1.118). Catalysed by meromycolic acid enoyl-[acyl-carrier protein] reductase: BKM78_13395.

Other genes on the map
  BKM78_07160: pyruvate, phosphate dikinase [K01006; EC 2.7.9.1]

Modules complete in this genome
  Valine/isoleucine biosynthesis, pyruvate => valine / 2-oxobutanoate => isoleucine (M00019)
  Cysteine biosynthesis, serine => cysteine (M00021)
  Phenylalanine biosynthesis, chorismate => phenylpyruvate => phenylalanine (M00024)
  Riboflavin biosynthesis, plants and bacteria, GTP => riboflavin/FMN/FAD (M00125)
  Histidine biosynthesis, PRPP => histidine (M00026)
  Glyoxylate cycle (M00012)
  Threonine biosynthesis, aspartate => homoserine => threonine (M00018)
  Lycopene biosynthesis, geranylgeranyl-PP => lycopene (M00097)
  Leucine biosynthesis, 2-oxoisovalerate => 2-oxoisocaproate (M00432)
  Siroheme biosynthesis, glutamyl-tRNA => siroheme (M00846)
  Ornithine-ammonia cycle (M00978)
